One subsystem of Athaliana_plastid_Thylakoid_Reconstruction_ComplexFix_070224 (samseaver/RNASeq_Enzyme_Abundance), a genome-scale metabolic model of Arabidopsis thaliana: 5 reactions and 1 gene.
The model file names no subsystems; reactions are grouped by the subsystem or pathway that their identifiers have in BiGG, VMH, KEGG or MetaCyc, so a group may be only a fragment of its pathway.

1. RXNQT-4345, EC 2.6.1.-
   Amino-Acids-20 + 2-Oxo-6-methylthiohexanoic acid ⇌ Dihomomethionine + 2-Oxo-carboxylates  (d0)
   Genes: BCAT3 [AT3G49680]

2. RXNQT-4346, EC 2.6.1.-
   2-Oxo-7-methylthioheptanoic acid + Amino-Acids-20 ⇌ Trihomomethionine + 2-Oxo-carboxylates  (d0)
   Genes: BCAT3 [AT3G49680]

3. RXNQT-4347, EC 2.6.1.-
   8-Methylthio-2-octanoic acid + Amino-Acids-20 ⇌ Tetrahomomethionine + 2-Oxo-carboxylates  (d0)
   Genes: BCAT3 [AT3G49680]

4. RXNQT-4348, EC 2.6.1.-
   9-Methylthio-2-nonanoic acid + Amino-Acids-20 ⇌ Pentahomomethionine + 2-Oxo-carboxylates  (d0)
   Genes: BCAT3 [AT3G49680]

5. RXNQT-4349, EC 2.6.1.-
   10-Methylthio-2-decanoic acid + Amino-Acids-20 ⇌ Hexahomomethionine + 2-Oxo-carboxylates  (d0)
   Genes: BCAT3 [AT3G49680]

Subsystem: aliphatic glucosinolate biosynthesis, side chain elongation cycle